Biosynthesis of cofactors - Paludihabitans sp. MB14-C6
KEGG pathway palm01240
Organism: Paludihabitans sp. MB14-C6 (Prokaryotes > Bacteria > Clostridia > Paludihabitans)
Projected from a reference pathway through KEGG orthologs, so not all of it need apply to this organism.
Class: Pathway map

## NAD biosynthesis, aspartate => quinolinate => NAD (module M00115, complete in this genome)
1) L-Aspartate => Iminoaspartate. L-Aspartate + Oxygen <=> Iminoaspartate + Hydrogen peroxide (R00481, EC 1.4.3.16). Catalysed by L-aspartate oxidase: RBG61_05575.
2) Iminoaspartate => Quinolinate. Quinolinate + 2 H2O + Orthophosphate <=> Iminoaspartate + Glycerone phosphate (R04292, EC 2.5.1.72). Catalysed by quinolinate synthase: nadA (RBG61_00850), nadA (RBG61_04090).
3) Quinolinate => Nicotinate D-ribonucleotide. Nicotinate D-ribonucleotide + Diphosphate + CO2 <=> Quinolinate + 5-Phospho-alpha-D-ribose 1-diphosphate (R03348, EC 2.4.2.19). Catalysed by nicotinate-nucleotide pyrophosphorylase (carboxylating): nadC (RBG61_05585).
4) Nicotinate D-ribonucleotide => Deamino-NAD+. ATP + Nicotinate D-ribonucleotide <=> Diphosphate + Deamino-NAD+ (R03005, EC 2.7.7.18). Catalysed by nicotinate-nucleotide adenylyltransferase: nadD (RBG61_03150).
5) Deamino-NAD+ => NAD+. ATP + Deamino-NAD+ + Ammonia <=> AMP + Diphosphate + NAD+ (R00189, EC 6.3.1.5). Catalysed by NAD+ synthase: nadE (RBG61_00775), nadE (RBG61_11030).

## C1-unit interconversion, prokaryotes (module M00140, complete in this genome)
1) Tetrahydrofolate => 5,10-Methylenetetrahydrofolate. 5,10-Methylenetetrahydrofolate + Glycine + H2O <=> Tetrahydrofolate + L-Serine (R00945, EC 2.1.2.1). Catalysed by glycine hydroxymethyltransferase: glyA (RBG61_08675).
2) 5,10-Methylenetetrahydrofolate <=> 5,10-Methenyltetrahydrofolate. 5,10-Methylenetetrahydrofolate + NADP+ <=> 5,10-Methenyltetrahydrofolate + NADPH (R01220, EC 1.5.1.5). Catalysed by methylenetetrahydrofolate dehydrogenase (NADP+) / methenyltetrahydrofolate cyclohydrolase: folD (RBG61_01330).
3) 5,10-Methenyltetrahydrofolate <=> 10-Formyltetrahydrofolate. 5,10-Methenyltetrahydrofolate + H2O <=> 10-Formyltetrahydrofolate + H+ (R01655, EC 3.5.4.9). Catalysed by methylenetetrahydrofolate dehydrogenase (NADP+) / methenyltetrahydrofolate cyclohydrolase: folD.
4) 10-Formyltetrahydrofolate => Tetrahydrofolate. Tetrahydrofolate + Formate + ATP <=> ADP + Orthophosphate + 10-Formyltetrahydrofolate (R00943, EC 6.3.4.3). Catalysed by formate--tetrahydrofolate ligase: RBG61_02785.

## Cobalamin biosynthesis, anaerobic, uroporphyrinogen III => sirohydrochlorin => cobyrinate a,c-diamide (module M00924, partly present)
1) Uroporphyrinogen III => Precorrin 2. 2 S-Adenosyl-L-methionine + Uroporphyrinogen III <=> 2 S-Adenosyl-L-homocysteine + Precorrin 2 (R03194, EC 2.1.1.107). Catalysed by uroporphyrinogen III methyltransferase / synthase: cobA (RBG61_08500).
2) Precorrin 2 => Sirohydrochlorin. Reaction R03947. No gene is listed for this step.
3) Sirohydrochlorin => Cobalt-sirohydrochlorin. Reaction R05807. No gene is listed for this step.
4) Cobalt-sirohydrochlorin => Cobalt-factor III. Cobalt-sirohydrochlorin + S-Adenosyl-L-methionine <=> Cobalt-factor III + S-Adenosyl-L-homocysteine (R05808, EC 2.1.1.151). Catalysed by precorrin-2/cobalt-factor-2 C20-methyltransferase: cobI (RBG61_08465).
5) Cobalt-factor III => Cobalt-precorrin 4. S-Adenosyl-L-methionine + Cobalt-factor III + Reduced acceptor <=> S-Adenosyl-L-homocysteine + Cobalt-precorrin 4 + Acceptor (R11580, EC 2.1.1.272). Catalysed by precorrin-3B C17-methyltransferase / cobalt-factor III methyltransferase: cobJ (RBG61_08485).
6) Cobalt-precorrin 4 => Cobalt-precorrin 5A. Cobalt-precorrin 4 + S-Adenosyl-L-methionine <=> Cobalt-precorrin 5A + S-Adenosyl-L-homocysteine (R05810, EC 2.1.1.271). Catalysed by precorrin-4/cobalt-precorrin-4 C11-methyltransferase: cobM (RBG61_08470).
7) Cobalt-precorrin 5A => Cobalt-precorrin 5B. Cobalt-precorrin 5A + H2O <=> Cobalt-precorrin 5B + Acetaldehyde (R07772, EC 3.7.1.12). Catalysed by cobalt-precorrin 5A hydrolase: RBG61_08475.
8) Cobalt-precorrin 5B => Cobalt-precorrin 6. Cobalt-precorrin 5B + S-Adenosyl-L-methionine <=> Cobalt-precorrin 6 + S-Adenosyl-L-homocysteine (R07773, EC 2.1.1.195). Catalysed by cobalt-precorrin-5B (C1)-methyltransferase: cbiD (RBG61_08460).
9) Cobalt-precorrin 6 => Cobalt-dihydro-precorrin 6. Cobalt-precorrin 6 + NADH + H+ <=> Cobalt-dihydro-precorrin 6 + NAD+ (R05812, EC 1.3.1.106). Catalysed by precorrin-6A/cobalt-precorrin-6A reductase: cobK (RBG61_08490).
10) Cobalt-dihydro-precorrin 6 => Cobalt-precorrin 7. Cobalt-dihydro-precorrin 6 + S-Adenosyl-L-methionine <=> Cobalt-precorrin 7 + S-Adenosyl-L-homocysteine + CO2 (R07774, EC 2.1.1.196). Catalysed by precorrin-6B C5,15-methyltransferase / cobalt-precorrin-6B C5,C15-methyltransferase: cbiE (RBG61_08520).
11) Cobalt-precorrin 7 => Cobalt-precorrin 8. Cobalt-precorrin 7 + S-Adenosyl-L-methionine <=> Cobalt-precorrin 8 + S-Adenosyl-L-homocysteine (R07775, EC 2.1.1.289). Catalysed by precorrin-6B C5,15-methyltransferase / cobalt-precorrin-6B C5,C15-methyltransferase: cbiE.
12) Cobalt-precorrin 8 <=> Cobyrinate (R05814, EC 5.4.99.60). Catalysed by precorrin-8X/cobalt-precorrin-8 methylmutase: RBG61_08580.
13) Cobyrinate => Cob(II)yrinate a,c diamide. Cobyrinate + 2 L-Glutamine + 2 ATP + 2 H2O <=> Cob(II)yrinate a,c diamide + 2 L-Glutamate + 2 ADP + 2 Orthophosphate (R05815, EC 6.3.5.11). Catalysed by cobyrinic acid a,c-diamide synthase: RBG61_08525.

## Cobalamin biosynthesis, cobyrinate a,c-diamide => cobalamin (module M00122, partly present)
1) Cob(II)yrinate a,c diamide => Adenosyl cobyrinate a,c diamide. 2 ATP + 2 Cob(II)yrinate a,c diamide + [Reduced NADPH---hemoprotein reductase] <=> 2 Triphosphate + 2 Adenosyl cobyrinate a,c diamide + [Oxidized NADPH---hemoprotein reductase] (R12184, EC 2.5.1.17). Catalysed by cob(I)alamin adenosyltransferase: RBG61_08575.
2) Adenosyl cobyrinate a,c diamide => Adenosyl cobyrinate hexaamide. Adenosyl cobyrinate a,c diamide + 4 L-Glutamine + 4 ATP + 4 H2O <=> Adenosyl cobyrinate hexaamide + 4 L-Glutamate + 4 Orthophosphate + 4 ADP (R05225, EC 6.3.5.10). Catalysed by adenosylcobyric acid synthase: RBG61_08570.
3) Adenosyl cobyrinate hexaamide => Adenosyl cobinamide. ATP + Adenosyl cobyrinate hexaamide + (R)-1-Aminopropan-2-ol <=> ADP + Orthophosphate + Adenosyl cobinamide (R07302, EC 6.3.1.10). Catalysed by adenosylcobinamide-phosphate synthase: cbiB (RBG61_08555).
4) Adenosyl cobinamide => Adenosyl cobinamide phosphate. Adenosyl cobinamide + ATP <=> Adenosyl cobinamide phosphate + ADP (R05221, EC 2.7.1.156). Catalysed by adenosylcobinamide kinase / adenosylcobinamide-phosphate guanylyltransferase: RBG61_08535. Alternatively: Adenosyl cobinamide + GTP <=> Adenosyl cobinamide phosphate + GDP (R06558, EC 2.7.1.156). Catalysed by adenosylcobinamide kinase / adenosylcobinamide-phosphate guanylyltransferase: RBG61_08535.
* Alternative to steps 3-4: Adenosyl cobyrinate hexaamide => Adenosyl cobinamide phosphate. Adenosyl cobyrinate hexaamide + D-1-Aminopropan-2-ol O-phosphate + ATP <=> Adenosyl cobinamide phosphate + ADP + Orthophosphate (R06529, EC 6.3.1.10). Catalysed by adenosylcobinamide-phosphate synthase: cbiB.
5) Adenosyl cobinamide phosphate => Adenosine-GDP-cobinamide. Adenosyl cobinamide phosphate + GTP <=> Adenosine-GDP-cobinamide + Diphosphate (R05222, EC 2.7.7.62). Catalysed by adenosylcobinamide kinase / adenosylcobinamide-phosphate guanylyltransferase: RBG61_08535.
6) New starting compound: Dimethylbenzimidazole => N1-(5-Phospho-alpha-D-ribosyl)-5,6-dimethylbenzimidazole. Nicotinate D-ribonucleotide + Dimethylbenzimidazole <=> Nicotinate + N1-(5-Phospho-alpha-D-ribosyl)-5,6-dimethylbenzimidazole + H+ (R04148, EC 2.4.2.21). Catalysed by nicotinate-nucleotide--dimethylbenzimidazole phosphoribosyltransferase: cobT (RBG61_08530).
7) N1-(5-Phospho-alpha-D-ribosyl)-5,6-dimethylbenzimidazole => alpha-Ribazole. Reaction R04594. No gene is listed for this step.
8) Adenosine-GDP-cobinamide + alpha-Ribazole => Cobamide coenzyme. Cobamide coenzyme + GMP <=> Adenosine-GDP-cobinamide + alpha-Ribazole (R05223, EC 2.7.8.26). Catalysed by adenosylcobinamide-GDP ribazoletransferase: RBG61_08540.

## Heme biosynthesis, plants and bacteria, glutamate => heme (module M00121, partly present)
1) L-Glutamate => L-Glutamyl-tRNA(Glu). tRNA(Glu) + L-Glutamate + ATP <=> L-Glutamyl-tRNA(Glu) + Diphosphate + AMP (R05578, EC 6.1.1.17). Catalysed by glutamyl-tRNA synthetase: gltX (RBG61_00910).
2) L-Glutamyl-tRNA(Glu) => (S)-4-Amino-5-oxopentanoate. L-Glutamyl-tRNA(Glu) + NADPH + H+ <=> (S)-4-Amino-5-oxopentanoate + tRNA(Glu) + NADP+ (R04109, EC 1.2.1.70). Catalysed by glutamyl-tRNA reductase: RBG61_08480.
3) (S)-4-Amino-5-oxopentanoate => 5-Aminolevulinate. 5-Aminolevulinate <=> (S)-4-Amino-5-oxopentanoate (R02272, EC 5.4.3.8). Catalysed by glutamate-1-semialdehyde 2,1-aminomutase: hemL (RBG61_08510).
4) 5-Aminolevulinate => Porphobilinogen. 2 5-Aminolevulinate <=> Porphobilinogen + 2 H2O (R00036, EC 4.2.1.24). Catalysed by porphobilinogen synthase: hemB (RBG61_08505).
5) Porphobilinogen => Hydroxymethylbilane. 4 Porphobilinogen + H2O <=> Hydroxymethylbilane + 4 Ammonia (R00084, EC 2.5.1.61). Catalysed by hydroxymethylbilane synthase: hemC (RBG61_08495).
6) Hydroxymethylbilane => Uroporphyrinogen III. Hydroxymethylbilane <=> Uroporphyrinogen III + H2O (R03165, EC 4.2.1.75). Catalysed by uroporphyrinogen III methyltransferase / synthase: cobA.
7) Uroporphyrinogen III => Coproporphyrinogen III. Uroporphyrinogen III <=> Coproporphyrinogen III + 4 CO2 (R03197, EC 4.1.1.37). Catalysed by uroporphyrinogen decarboxylase: RBG61_02370, RBG61_02665, RBG61_12565.
8) Coproporphyrinogen III => Protoporphyrinogen IX. Reaction R03220 or R06895. No gene is listed for this step.
9) Protoporphyrinogen IX => Protoporphyrin. Protoporphyrinogen IX + 3 Quinone <=> Protoporphyrin + 3 Hydroquinone (R09489, EC 1.3.5.3). Catalysed by menaquinone-dependent protoporphyrinogen oxidase: RBG61_08695.
10) Protoporphyrin => Heme. Reaction R00310. No gene is listed for this step.

## Cobalamin biosynthesis, aerobic, uroporphyrinogen III => precorrin 2 => cobyrinate a,c-diamide (module M00925, partly present)
1) Uroporphyrinogen III => Precorrin 2. Reaction R03194 (cobA), as in step 1 of module M00924.
2) Precorrin 2 => Precorrin 3A. S-Adenosyl-L-methionine + Precorrin 2 <=> S-Adenosyl-L-homocysteine + Precorrin 3A + H+ (R03948, EC 2.1.1.130). Catalysed by precorrin-2/cobalt-factor-2 C20-methyltransferase: cobI.
3) Precorrin 3A => Precorrin 3B. Reaction R05217. No gene is listed for this step.
4) Precorrin 3B => Precorrin 4. S-Adenosyl-L-methionine + Precorrin 3B <=> S-Adenosyl-L-homocysteine + Precorrin 4 (R05180, EC 2.1.1.131). Catalysed by precorrin-3B C17-methyltransferase / cobalt-factor III methyltransferase: cobJ.
5) Precorrin 4 => Precorrin 5. S-Adenosyl-L-methionine + Precorrin 4 <=> S-Adenosyl-L-homocysteine + Precorrin 5 (R05181, EC 2.1.1.133). Catalysed by precorrin-4/cobalt-precorrin-4 C11-methyltransferase: cobM.
6) Precorrin 5 => Precorrin 6X. Reaction R05219. No gene is listed for this step.
7) Precorrin 6X => Precorrin 6Y. Precorrin 6Y + NADP+ <=> Precorrin 6X + NADPH + H+ (R05150, EC 1.3.1.54). Catalysed by precorrin-6A/cobalt-precorrin-6A reductase: cobK.
8) Precorrin 6Y => Precorrin 8X. 2 S-Adenosyl-L-methionine + Precorrin 6Y <=> 2 S-Adenosyl-L-homocysteine + Precorrin 8X + CO2 (R05149, EC 2.1.1.132). Catalysed by precorrin-6B C5,15-methyltransferase / cobalt-precorrin-6B C5,C15-methyltransferase: cbiE.
9) Precorrin 8X <=> Hydrogenobyrinate (R05177, EC 5.4.99.61). Catalysed by precorrin-8X/cobalt-precorrin-8 methylmutase: RBG61_08580.
10) Hydrogenobyrinate => Hydrogenobyrinate a,c diamide. Hydrogenobyrinate + 2 L-Glutamine + 2 ATP + 2 H2O <=> Hydrogenobyrinate a,c diamide + 2 Orthophosphate + 2 L-Glutamate + 2 ADP (R05224, EC 6.3.5.9). Catalysed by cobyrinic acid a,c-diamide synthase: RBG61_08525.
11) Hydrogenobyrinate a,c diamide => Cob(II)yrinate a,c diamide. Reaction R05227. No gene is listed for this step.

## De novo pyrimidine biosynthesis, glutamine (+ PRPP) => UMP (module M00051, partly present)
1) L-Glutamine => Carbamoyl phosphate. 2 ATP + L-Glutamine + HCO3- + H2O <=> 2 ADP + Orthophosphate + L-Glutamate + Carbamoyl phosphate (R00575, EC 6.3.5.5). Catalysed by carbamoyl-phosphate synthase large subunit: carB (RBG61_10505); carbamoyl-phosphate synthase small subunit: RBG61_10500.
2) Carbamoyl phosphate => N-Carbamoyl-L-aspartate. Carbamoyl phosphate + L-Aspartate <=> Orthophosphate + N-Carbamoyl-L-aspartate (R01397, EC 2.1.3.2). Catalysed by aspartate carbamoyltransferase catalytic subunit: pyrB (RBG61_01075).
3) N-Carbamoyl-L-aspartate => (S)-Dihydroorotate. (S)-Dihydroorotate + H2O <=> N-Carbamoyl-L-aspartate (R01993, EC 3.5.2.3). Catalysed by dihydroorotase: RBG61_10490.
4) (S)-Dihydroorotate => Orotate. (S)-Dihydroorotate + NAD+ <=> Orotate + H+ + NADH (R01869, EC 1.3.1.14). Catalysed by dihydroorotate dehydrogenase electron transfer subunit: RBG61_11180; dihydroorotate dehydrogenase (NAD+) catalytic subunit: RBG61_11175.
5) Orotate + 5-Phospho-alpha-D-ribose 1-diphosphate => Orotidine 5'-phosphate. Orotidine 5'-phosphate + Diphosphate <=> Orotate + 5-Phospho-alpha-D-ribose 1-diphosphate (R01870, EC 2.4.2.10). Catalysed by orotate phosphoribosyltransferase: pyrE (RBG61_01690).
6) Orotidine 5'-phosphate => UMP. Orotidine 5'-phosphate <=> UMP + CO2 (R00965, EC 4.1.1.23). Catalysed by orotidine-5'-phosphate decarboxylase: pyrF (RBG61_10495).

## Pimeloyl-ACP biosynthesis, BioC-BioH pathway, malonyl-ACP => pimeloyl-ACP (module M00572, partly present)
1) Malonyl-[acyl-carrier protein] => Malonyl-[acp] methyl ester. Reaction R09543. No gene is listed for this step.
2) Malonyl-[acp] methyl ester => 3-Ketoglutaryl-[acp] methyl ester. Malonyl-[acp] methyl ester + Malonyl-[acyl-carrier protein] <=> 3-Ketoglutaryl-[acp] methyl ester + CO2 + Acyl-carrier protein (R10115, EC 2.3.1.179). Catalysed by 3-oxoacyl-[acyl-carrier-protein] synthase II: fabF (RBG61_07615).
3) 3-Ketoglutaryl-[acp] methyl ester => 3-Hydroxyglutaryl-[acp] methyl ester. 3-Ketoglutaryl-[acp] methyl ester + NADPH + H+ <=> 3-Hydroxyglutaryl-[acp] methyl ester + NADP+ (R10116, EC 1.1.1.100). Catalysed by 3-oxoacyl-[acyl-carrier protein] reductase: fabG (RBG61_06910), fabG (RBG61_07610).
4) 3-Hydroxyglutaryl-[acp] methyl ester => Enoylglutaryl-[acp] methyl ester. 3-Hydroxyglutaryl-[acp] methyl ester <=> Enoylglutaryl-[acp] methyl ester + H2O (R10117, EC 4.2.1.59). Catalysed by 3-hydroxyacyl-[acyl-carrier-protein] dehydratase: fabZ (RBG61_07625).
5) Enoylglutaryl-[acp] methyl ester => Glutaryl-[acp] methyl ester. Reaction R10118. No gene is listed for this step.
6) Glutaryl-[acp] methyl ester => 3-Ketopimeloyl-[acp] methyl ester. Glutaryl-[acp] methyl ester + Malonyl-[acyl-carrier protein] <=> 3-Ketopimeloyl-[acp] methyl ester + CO2 + Acyl-carrier protein (R10119, EC 2.3.1.179). Catalysed by 3-oxoacyl-[acyl-carrier-protein] synthase II: fabF.
7) 3-Ketopimeloyl-[acp] methyl ester => 3-Hydroxypimeloyl-[acp] methyl ester. 3-Ketopimeloyl-[acp] methyl ester + NADPH + H+ <=> 3-Hydroxypimeloyl-[acp] methyl ester + NADP+ (R10120, EC 1.1.1.100). Catalysed by 3-oxoacyl-[acyl-carrier protein] reductase: fabG.
8) 3-Hydroxypimeloyl-[acp] methyl ester => Enoylpimeloyl-[acp] methyl ester. 3-Hydroxypimeloyl-[acp] methyl ester <=> Enoylpimeloyl-[acp] methyl ester + H2O (R10121, EC 4.2.1.59). Catalysed by 3-hydroxyacyl-[acyl-carrier-protein] dehydratase: fabZ.
9) Enoylpimeloyl-[acp] methyl ester => Pimeloyl-[acyl-carrier protein] methyl ester. Reaction R10122. No gene is listed for this step.
10) Pimeloyl-[acyl-carrier protein] methyl ester => Pimeloyl-[acyl-carrier protein]. Reaction R09725. No gene is listed for this step.

## Adenine ribonucleotide biosynthesis, IMP => ADP,ATP (module M00049, partly present)
1) IMP => N6-(1,2-Dicarboxyethyl)-AMP. GTP + IMP + L-Aspartate <=> GDP + Orthophosphate + N6-(1,2-Dicarboxyethyl)-AMP (R01135, EC 6.3.4.4). Catalysed by adenylosuccinate synthase: RBG61_04030.
2) N6-(1,2-Dicarboxyethyl)-AMP => AMP. N6-(1,2-Dicarboxyethyl)-AMP <=> Fumarate + AMP (R01083, EC 4.3.2.2). Catalysed by adenylosuccinate lyase: purB (RBG61_01040).
3) AMP => ADP. ATP + AMP <=> 2 ADP (R00127, EC 2.7.4.3). Catalysed by adenylate kinase: RBG61_05725.
4) ADP => ATP. Reaction R00331. No gene is listed for this step.

## Pyrimidine ribonucleotide biosynthesis, UMP => UDP/UTP,CDP/CTP (module M00052, partly present)
1) UMP <=> UDP. ATP + UMP <=> ADP + UDP (R00158, EC 2.7.4.22). Catalysed by uridylate kinase: pyrH (RBG61_02965).
2) UDP <=> UTP. Reaction R00156. No gene is listed for this step.
3) UTP => CTP. ATP + UTP + Ammonia <=> ADP + Orthophosphate + CTP (R00571, EC 6.3.4.2). Catalysed by CTP synthase: RBG61_04035. Alternatively: ATP + UTP + L-Glutamine + H2O <=> ADP + Orthophosphate + CTP + L-Glutamate (R00573, EC 6.3.4.2). Catalysed by CTP synthase: RBG61_04035.
4) CTP <=> CDP. Reaction R00570. No gene is listed for this step.

## Coenzyme A biosynthesis, pantothenate => CoA (module M00120, partly present)
1) Pantothenate => D-4'-Phosphopantothenate. ATP + Pantothenate <=> ADP + D-4'-Phosphopantothenate (R03018, EC 2.7.1.33). Catalysed by type III pantothenate kinase: RBG61_08745.
2) D-4'-Phosphopantothenate => (R)-4'-Phosphopantothenoyl-L-cysteine. Reaction R04230 or R04231. No gene is listed for this step.
3) (R)-4'-Phosphopantothenoyl-L-cysteine => Pantetheine 4'-phosphate. Reaction R03269. No gene is listed for this step.
4) Pantetheine 4'-phosphate => Dephospho-CoA. ATP + Pantetheine 4'-phosphate <=> Diphosphate + Dephospho-CoA (R03035, EC 2.7.7.3). Catalysed by pantetheine-phosphate adenylyltransferase: coaD (RBG61_02770).
5) Dephospho-CoA => CoA. ATP + Dephospho-CoA <=> ADP + CoA (R00130, EC 2.7.1.24). Catalysed by dephospho-CoA kinase: coaE (RBG61_09740).

## Further reactions
* Riboflavin => FMN. ATP + Riboflavin <=> ADP + FMN (R00549, EC 2.7.1.26). Catalysed by riboflavin kinase / FMN adenylyltransferase: RBG61_13650.
* FMN => FAD. ATP + FMN <=> Diphosphate + FAD (R00161, EC 2.7.7.2). Catalysed by riboflavin kinase / FMN adenylyltransferase: RBG61_13650.
* Adenylyl-[sulfur-carrier protein] => Thiocarboxy-[sulfur-carrier protein]. [Enzyme]-S-sulfanylcysteine + Adenylyl-[sulfur-carrier protein] + Reduced acceptor <=> AMP + Thiocarboxy-[sulfur-carrier protein] + [Enzyme]-cysteine + Acceptor (R07461, EC 2.8.1.4). Catalysed by tRNA uracil 4-sulfurtransferase: thiI (RBG61_08935).
* L-Tyrosine => Iminoglycine. L-Tyrosine + S-Adenosyl-L-methionine + Reduced acceptor <=> Iminoglycine + 4-Cresol + 5'-Deoxyadenosine + L-Methionine + Acceptor (R10246, EC 4.1.99.19). Catalysed by 2-iminoacetate synthase: hydG (RBG61_02460).
* 4-Amino-2-methyl-5-(phosphooxymethyl)pyrimidine => 4-Amino-5-hydroxymethyl-2-methylpyrimidine diphosphate. ATP + 4-Amino-2-methyl-5-(phosphooxymethyl)pyrimidine <=> ADP + 4-Amino-5-hydroxymethyl-2-methylpyrimidine diphosphate (R04509, EC 2.7.4.7). Catalysed by hydroxymethylpyrimidine/phosphomethylpyrimidine kinase: thiD (RBG61_00935).
* 4-Amino-5-hydroxymethyl-2-methylpyrimidine diphosphate + 2-(2-Carboxy-4-methylthiazol-5-yl)ethyl phosphate => Thiamin monophosphate. 4-Amino-5-hydroxymethyl-2-methylpyrimidine diphosphate + 2-(2-Carboxy-4-methylthiazol-5-yl)ethyl phosphate <=> Thiamin monophosphate + Diphosphate + CO2 (R10712, EC 2.5.1.3). Catalysed by thiamine-phosphate pyrophosphorylase: thiE (RBG61_00930).
* D-Fructose 6-phosphate => D-Mannose 6-phosphate. D-Mannose 6-phosphate <=> D-Fructose 6-phosphate (R00772, EC 5.3.1.8). Catalysed by mannose-6-phosphate isomerase: RBG61_08660.
* Dihydropteroate => Dihydrofolate. ATP + Dihydropteroate + L-Glutamate <=> ADP + Orthophosphate + Dihydrofolate (R02237, EC 6.3.2.12, 6.3.2.17). Catalysed by dihydrofolate synthase / folylpolyglutamate synthase: RBG61_04815.
* D-Glucose 1-phosphate => UDP-glucose. UTP + D-Glucose 1-phosphate <=> Diphosphate + UDP-glucose (R00289, EC 2.7.7.9). Catalysed by UTP--glucose-1-phosphate uridylyltransferase: galU (RBG61_00265).
* 2-Oxo-3-hydroxy-4-phosphobutanoate <=> O-Phospho-4-hydroxy-L-threonine. O-Phospho-4-hydroxy-L-threonine + 2-Oxoglutarate <=> 2-Oxo-3-hydroxy-4-phosphobutanoate + L-Glutamate (R05085, EC 2.6.1.52). Catalysed by phosphoserine aminotransferase: serC (RBG61_07275).
* Dethiobiotin => Biotin. Dethiobiotin + Sulfur donor + 2 S-Adenosyl-L-methionine + 2 e- + 2 H+ <=> Biotin + 2 L-Methionine + 2 5'-Deoxyadenosine (R01078, EC 2.8.1.6). Catalysed by biotin synthase: hydE (RBG61_04290), RBG61_09540, bioB (RBG61_10645).
* L-Valine <=> 3-Methyl-2-oxobutanoic acid. L-Valine + 2-Oxoglutarate <=> 3-Methyl-2-oxobutanoic acid + L-Glutamate (R01214, EC 2.6.1.42). Catalysed by branched-chain amino acid aminotransferase: RBG61_06805.
* 3-Aminopropanal => beta-Alanine. 3-Aminopropanal + NAD+ + H2O <=> beta-Alanine + NADH + H+ (R00904, EC 1.2.1.3). Catalysed by aldehyde dehydrogenase (NAD+): RBG61_09075.
* 4-Methyl-5-(2-phosphooxyethyl)thiazole + 4-Amino-5-hydroxymethyl-2-methylpyrimidine diphosphate => Thiamin monophosphate. 4-Amino-5-hydroxymethyl-2-methylpyrimidine diphosphate + 4-Methyl-5-(2-phosphooxyethyl)thiazole <=> Diphosphate + Thiamin monophosphate (R03223, EC 2.5.1.3). Catalysed by thiamine-phosphate pyrophosphorylase: thiE.
* NAD+ => NADP+. ATP + NAD+ <=> ADP + NADP+ (R00104, EC 2.7.1.23). Catalysed by NAD+ kinase: RBG61_13765.
* Tetrahydrofolate <=> THF-L-glutamate. ATP + Tetrahydrofolate + L-Glutamate <=> ADP + Orthophosphate + THF-L-glutamate (R00942, EC 6.3.2.17). Catalysed by dihydrofolate synthase / folylpolyglutamate synthase: RBG61_04815.
* 4-Amino-5-hydroxymethyl-2-methylpyrimidine => 4-Amino-2-methyl-5-(phosphooxymethyl)pyrimidine. ATP + 4-Amino-5-hydroxymethyl-2-methylpyrimidine <=> ADP + 4-Amino-2-methyl-5-(phosphooxymethyl)pyrimidine (R03471, EC 2.7.1.49). Catalysed by hydroxymethylpyrimidine/phosphomethylpyrimidine kinase: thiD.
* 5-(2-Hydroxyethyl)-4-methylthiazole => 4-Methyl-5-(2-phosphooxyethyl)thiazole. ATP + 5-(2-Hydroxyethyl)-4-methylthiazole <=> ADP + 4-Methyl-5-(2-phosphooxyethyl)thiazole (R04448, EC 2.7.1.50). Catalysed by hydroxyethylthiazole kinase: thiM (RBG61_00925).
* Enzyme N6-(dihydrolipoyl)lysine <=> Enzyme N6-(lipoyl)lysine. Enzyme N6-(dihydrolipoyl)lysine + NAD+ <=> Enzyme N6-(lipoyl)lysine + NADH + H+ (R07618, EC 1.8.1.4). Catalysed by dihydrolipoyl dehydrogenase: lpdA (RBG61_12100).
* Pyridoxal <=> Pyridoxal phosphate. ATP + Pyridoxal <=> ADP + Pyridoxal phosphate (R00174, EC 2.7.1.35). Catalysed by pyridoxine kinase: RBG61_10465.
* L-Methionine => S-Adenosyl-L-methionine. Orthophosphate + Diphosphate + S-Adenosyl-L-methionine <=> ATP + L-Methionine + H2O (R00177, EC 2.5.1.6). Catalysed by S-adenosylmethionine synthetase: metK (RBG61_10390).
* Nicotinate => Nicotinate D-ribonucleotide. Nicotinate D-ribonucleotide + Diphosphate + ADP + Orthophosphate <=> Nicotinate + 5-Phospho-alpha-D-ribose 1-diphosphate + ATP + H2O + H+ (R01724, EC 6.3.4.21). Catalysed by nicotinate phosphoribosyltransferase: RBG61_04260.
* Cob(I)alamin => Cobamide coenzyme. ATP + Cob(I)alamin <=> Triphosphate + Cobamide coenzyme (R01492, EC 2.5.1.17). Catalysed by cob(I)alamin adenosyltransferase: RBG61_08575.
* Pyridoxine <=> Pyridoxine phosphate. ATP + Pyridoxine <=> ADP + Pyridoxine phosphate (R01909, EC 2.7.1.35). Catalysed by pyridoxine kinase: RBG61_10465.
* L-Cysteine => [Enzyme]-S-sulfanylcysteine. [Enzyme]-cysteine + L-Cysteine <=> [Enzyme]-S-sulfanylcysteine + L-Alanine (R07460, EC 2.8.1.7). Catalysed by cysteine desulfurase: nifS (RBG61_07740), RBG61_08930.
* Octanoic acid => [Lipoyl-carrier protein E2]-N6-octanoyl-L-lysine. ATP + Octanoic acid + Lipoyl-carrier protein E2 <=> [Lipoyl-carrier protein E2]-N6-octanoyl-L-lysine + AMP + Diphosphate (R12429, EC 6.3.1.20). Catalysed by lipoate---protein ligase: RBG61_12105.
* THF-polyglutamate <=> THF-polyglutamate. ATP + THF-polyglutamate(n) + L-Glutamate <=> ADP + Orthophosphate + THF-polyglutamate(n+1) (R04241, EC 6.3.2.17). Catalysed by dihydrofolate synthase / folylpolyglutamate synthase: RBG61_04815.

## Modules complete in this genome
* C1-unit interconversion, prokaryotes (M00140)
* NAD biosynthesis, aspartate => quinolinate => NAD (M00115)
